Pathway: Metabolic pathways - Abyssalbus ytuae (part 4 of 6)
KEGG pathway fbm01100
Organism: Abyssalbus ytuae (Prokaryotes > Bacteria > Bacteroidota > Abyssalbus)
Derived from the reference map by orthology, which does not show that the pathway is active here.

## Methionine degradation (module M00035, partly present)
1. L-Methionine <=> S-Adenosyl-L-methionine. Orthophosphate + Diphosphate + S-Adenosyl-L-methionine <=> ATP + L-Methionine + H2O (R00177, EC 2.5.1.6). Catalysed by S-adenosylmethionine synthetase: metK (MQE35_06040).
2. S-Adenosyl-L-methionine <=> S-Adenosyl-L-homocysteine. Reaction R04858. No gene is listed for this step.
3. S-Adenosyl-L-homocysteine <=> L-Homocysteine. S-Adenosyl-L-homocysteine + H2O <=> Adenosine + L-Homocysteine (R00192, EC 3.13.2.1). Catalysed by adenosylhomocysteinase: ahcY (MQE35_10895).
4. L-Serine + L-Homocysteine <=> L-Cystathionine. L-Serine + L-Homocysteine <=> L-Cystathionine + H2O (R01290, EC 4.2.1.22). Catalysed by cystathionine beta-synthase: MQE35_16675.

## C1-unit interconversion, prokaryotes (module M00140, partly present)
1. Tetrahydrofolate <=> 5,10-Methylenetetrahydrofolate. 5,10-Methylenetetrahydrofolate + Glycine + H2O <=> Tetrahydrofolate + L-Serine (R00945, EC 2.1.2.1). Catalysed by glycine hydroxymethyltransferase: MQE35_18060.
2. 5,10-Methylenetetrahydrofolate <=> 5,10-Methenyltetrahydrofolate. 5,10-Methylenetetrahydrofolate + NADP+ <=> 5,10-Methenyltetrahydrofolate + NADPH (R01220, EC 1.5.1.5). Catalysed by methylenetetrahydrofolate dehydrogenase (NADP+) / methenyltetrahydrofolate cyclohydrolase: MQE35_11870.
3. 5,10-Methenyltetrahydrofolate <=> 10-Formyltetrahydrofolate. 5,10-Methenyltetrahydrofolate + H2O <=> 10-Formyltetrahydrofolate + H+ (R01655, EC 3.5.4.9). Catalysed by methylenetetrahydrofolate dehydrogenase (NADP+) / methenyltetrahydrofolate cyclohydrolase: MQE35_11870.
4. 10-Formyltetrahydrofolate <=> Tetrahydrofolate. Reaction R00943. No gene is listed for this step.

## Histidine degradation, histidine => N-formiminoglutamate => glutamate (module M00045, partly present)
1. L-Histidine <=> Urocanate. L-Histidine <=> Urocanate + Ammonia (R01168, EC 4.3.1.3). Catalysed by histidine ammonia-lyase: hutH (MQE35_00255).
2. Urocanate <=> 4-Imidazolone-5-propanoate. 4-Imidazolone-5-propanoate <=> Urocanate + H2O (R02914, EC 4.2.1.49). Catalysed by urocanate hydratase: MQE35_00260.
3. 4-Imidazolone-5-propanoate <=> N-Formimino-L-glutamate. Reaction R02288. No gene is listed for this step.
4. N-Formimino-L-glutamate <=> N-Formyl-L-glutamate. Reaction R02286. No gene is listed for this step.
5. N-Formyl-L-glutamate <=> L-Glutamate. N-Formyl-L-glutamate + H2O <=> Formate + L-Glutamate (R00525, EC 3.5.1.68). Catalysed by N-formylglutamate deformylase: MQE35_00280.

## C4-dicarboxylic acid cycle, phosphoenolpyruvate carboxykinase type (module M00170, partly present)
1. Phosphoenolpyruvate <=> Oxaloacetate. Orthophosphate + Oxaloacetate <=> H2O + Phosphoenolpyruvate + CO2 (R00345, EC 4.1.1.31). Catalysed by phosphoenolpyruvate carboxylase: MQE35_07350, MQE35_17765.
2. Oxaloacetate <=> L-Aspartate. L-Aspartate + 2-Oxoglutarate <=> Oxaloacetate + L-Glutamate (R00355, EC 2.6.1.1). Catalysed by aspartate aminotransferase: MQE35_03585, MQE35_14790.
3. L-Aspartate <=> Oxaloacetate. Reaction R00355 (MQE35_03585, MQE35_14790), as in step 2 of module M00170.
4. Oxaloacetate <=> Phosphoenolpyruvate. Reaction R00341 (pckA), as in step 1 of module M00003.

## Hydroxyproline degradation, trans-4-hydroxy-L-proline => 2-oxoglutarate (module M00948, partly present)
1. Hydroxyproline <=> cis-4-Hydroxy-D-proline (R03296, EC 5.1.1.8). Catalysed by 4-hydroxyproline epimerase: MQE35_00810.
2. cis-4-Hydroxy-D-proline <=> 1-Pyrroline-4-hydroxy-2-carboxylate. Reaction R11428. No gene is listed for this step.
3. 1-Pyrroline-4-hydroxy-2-carboxylate <=> 2,5-Dioxopentanoate. 1-Pyrroline-4-hydroxy-2-carboxylate + H2O <=> 2,5-Dioxopentanoate + Ammonia (R02280, EC 3.5.4.22). Catalysed by 1-pyrroline-4-hydroxy-2-carboxylate deaminase: MQE35_00820.
4. 2,5-Dioxopentanoate <=> 2-Oxoglutarate. 2,5-Dioxopentanoate + NADP+ + H2O <=> 2-Oxoglutarate + NADPH + H+ (R00264, EC 1.2.1.26, 1.2.1.3). Catalysed by aldehyde dehydrogenase (NAD+): MQE35_00055; 2,5-dioxopentanoate dehydrogenase: MQE35_00815.

## CMP-Pse5Ac7Ac biosynthesis, UDP-GlcNAc => CMP-Pse5Ac7Ac (module M01007, partly present)
1. UDP-N-acetyl-alpha-D-glucosamine <=> UDP-2-acetamido-2,6-dideoxy-beta-L-arabino-hexos-4-ulose. UDP-N-acetyl-alpha-D-glucosamine <=> UDP-2-acetamido-2,6-dideoxy-beta-L-arabino-hexos-4-ulose + H2O (R09697, EC 4.2.1.115). Catalysed by UDP-N-acetylglucosamine 4,6-dehydratase: pseB (MQE35_08960).
2. UDP-2-acetamido-2,6-dideoxy-beta-L-arabino-hexos-4-ulose <=> UDP-4-amino-4,6-dideoxy-N-acetyl-beta-L-altrosamine. Reaction R09825. No gene is listed for this step.
3. UDP-4-amino-4,6-dideoxy-N-acetyl-beta-L-altrosamine <=> UDP-2,4-bis(acetamido)-2,4,6-trideoxy-beta-L-altropyranose. Reaction R09842. No gene is listed for this step.
4. UDP-2,4-bis(acetamido)-2,4,6-trideoxy-beta-L-altropyranose <=> 2,4-Bis(acetamido)-2,4,6-trideoxy-beta-L-altropyranose. Reaction R09834. No gene is listed for this step.
5. 2,4-Bis(acetamido)-2,4,6-trideoxy-beta-L-altropyranose <=> Pseudaminic acid. 2,4-Bis(acetamido)-2,4,6-trideoxy-beta-L-altropyranose + Phosphoenolpyruvate + H2O <=> Pseudaminic acid + Orthophosphate (R09841, EC 2.5.1.97). Catalysed by pseudaminic acid synthase: pseI (MQE35_08980).
6. Pseudaminic acid <=> CMP-pseudaminic acid. Pseudaminic acid + CTP <=> CMP-pseudaminic acid + Diphosphate (R09843, EC 2.7.7.81). Catalysed by pseudaminic acid cytidylyltransferase: pseF (MQE35_08970).

## Serine biosynthesis, glycerate-3P => serine (module M00020, partly present)
1. 3-Phospho-D-glycerate <=> 3-Phosphonooxypyruvate. 3-Phospho-D-glycerate + NAD+ <=> 3-Phosphonooxypyruvate + NADH + H+ (R01513, EC 1.1.1.95). Catalysed by D-3-phosphoglycerate dehydrogenase / 2-oxoglutarate reductase: MQE35_10610, MQE35_16860.
2. 3-Phosphonooxypyruvate <=> O-Phospho-L-serine. O-Phospho-L-serine + 2-Oxoglutarate <=> 3-Phosphonooxypyruvate + L-Glutamate (R04173, EC 2.6.1.52). Catalysed by phosphoserine aminotransferase: serC (MQE35_16865).
3. O-Phospho-L-serine <=> L-Serine. Reaction R00582. No gene is listed for this step.

## Assimilatory nitrate reduction, nitrate => ammonia (module M00531, partly present)
1. Nitrate <=> Nitrite. Nitrite + H2O + 2 Oxidized ferredoxin <=> Nitrate + 2 Reduced ferredoxin (R00791, EC 1.7.7.2). Catalysed by ferredoxin-nitrate reductase: MQE35_01960.
2. Nitrite <=> Ammonia. Ammonia + 3 NAD+ + 2 H2O <=> Nitrite + 3 NADH + 3 H+ (R00787, EC 1.7.1.15). Catalysed by nitrite reductase (NADH) large subunit: nirB (MQE35_02005); nitrite reductase (NADH) small subunit: nirD (MQE35_02000).

## Guanine ribonucleotide degradation, GMP => Urate (module M00959, partly present)
1. GMP <=> Guanosine. GMP + H2O <=> Guanosine + Orthophosphate (R01227, EC 3.1.3.5). Catalysed by 5'-nucleotidase: MQE35_18325; 5'-nucleotidase: MQE35_05515; 5'/3'-nucleotidase: surE (MQE35_05345).
2. Guanosine <=> Guanine. Guanosine + Orthophosphate <=> Guanine + alpha-D-Ribose 1-phosphate (R02147, EC 2.4.2.1). Catalysed by purine-nucleoside phosphorylase: MQE35_05545; purine-nucleoside phosphorylase: deoD (MQE35_18110).
3. Guanine <=> Xanthine. Reaction R01676. No gene is listed for this step.
4. Xanthine <=> Urate. Reaction R02103 or R02107. No gene is listed for this step.

## UDP-GalNAcA biosynthesis, UDP-GlcNAc => UDP-GalNAcA (module M01036, partly present)
1. UDP-N-acetyl-alpha-D-glucosamine <=> UDP-N-acetyl-2-amino-2-deoxy-D-glucuronate. UDP-N-acetyl-alpha-D-glucosamine + 2 NAD+ + H2O <=> UDP-N-acetyl-2-amino-2-deoxy-D-glucuronate + 2 NADH + 2 H+ (R00421, EC 1.1.1.136). Catalysed by UDP-N-acetyl-D-glucosamine/UDP-N-acetyl-D-galactosamine dehydrogenase: MQE35_15245.
2. UDP-N-acetyl-2-amino-2-deoxy-D-glucuronate <=> UDP-N-acetyl-D-galactosaminuronic acid. Reaction R08706. No gene is listed for this step.
3. From the substrate of step 1: UDP-N-acetyl-alpha-D-glucosamine <=> UDP-N-acetyl-D-galactosamine. Reaction R00418. No gene is listed for this step.
4. UDP-N-acetyl-D-galactosamine <=> UDP-N-acetyl-D-galactosaminuronic acid. UDP-N-acetyl-D-galactosamine + 2 NAD+ + H2O <=> UDP-N-acetyl-D-galactosaminuronic acid + 2 NADH + 2 H+ (R06894, EC 1.1.1.-). Catalysed by UDP-N-acetyl-D-glucosamine/UDP-N-acetyl-D-galactosamine dehydrogenase: MQE35_15245.

## Lutein biosynthesis, plants, lycopene => lutein (module M01040, partly present)
1. Lycopene <=> delta-Carotene. Reaction R06963. No gene is listed for this step.
2. delta-Carotene <=> alpha-Carotene (R06962, EC 5.5.1.19). Catalysed by lycopene beta-cyclase: MQE35_09510.
3. alpha-Carotene <=> Zeinoxanthin. alpha-Carotene + 2 Reduced ferredoxin + H+ + Oxygen <=> Zeinoxanthin + 2 Oxidized ferredoxin + H2O (R07530, EC 1.14.15.24). Catalysed by beta-carotene 3-hydroxylase: MQE35_03175.
4. Zeinoxanthin <=> Lutein. Reaction R07531. No gene is listed for this step.

## Further reactions
  (S)-3-Hydroxyhexadecanoyl-CoA <=> 3-Oxopalmitoyl-CoA. (S)-3-Hydroxyhexadecanoyl-CoA + NAD+ <=> 3-Oxopalmitoyl-CoA + NADH + H+ (R04737, EC 1.1.1.35). Catalysed by 3-hydroxyacyl-CoA dehydrogenase: MQE35_00630.
  3-Oxopalmitoyl-CoA <=> Tetradecanoyl-CoA + Acetyl-CoA. Tetradecanoyl-CoA + Acetyl-CoA <=> CoA + 3-Oxopalmitoyl-CoA (R03991, EC 2.3.1.16). Catalysed by acetyl-CoA acyltransferase: MQE35_00635.
  (S)-3-Hydroxytetradecanoyl-CoA <=> 3-Oxotetradecanoyl-CoA. (S)-3-Hydroxytetradecanoyl-CoA + NAD+ <=> 3-Oxotetradecanoyl-CoA + NADH (R04739, EC 1.1.1.35). Catalysed by 3-hydroxyacyl-CoA dehydrogenase: MQE35_00630.
  3-Oxotetradecanoyl-CoA <=> Lauroyl-CoA + Acetyl-CoA. Lauroyl-CoA + Acetyl-CoA <=> CoA + 3-Oxotetradecanoyl-CoA (R03858, EC 2.3.1.16). Catalysed by acetyl-CoA acyltransferase: MQE35_00635.
  (S)-3-Hydroxydodecanoyl-CoA <=> 3-Oxododecanoyl-CoA. (S)-3-Hydroxydodecanoyl-CoA + NAD+ <=> 3-Oxododecanoyl-CoA + NADH + H+ (R04741, EC 1.1.1.35). Catalysed by 3-hydroxyacyl-CoA dehydrogenase: MQE35_00630.
  3-Oxododecanoyl-CoA <=> Decanoyl-CoA + Acetyl-CoA. Decanoyl-CoA + Acetyl-CoA <=> CoA + 3-Oxododecanoyl-CoA (R04742, EC 2.3.1.16). Catalysed by acetyl-CoA acyltransferase: MQE35_00635.
  (S)-Hydroxydecanoyl-CoA <=> 3-Oxodecanoyl-CoA. (S)-Hydroxydecanoyl-CoA + NAD+ <=> 3-Oxodecanoyl-CoA + NADH + H+ (R04743, EC 1.1.1.35). Catalysed by 3-hydroxyacyl-CoA dehydrogenase: MQE35_00630.
  3-Oxodecanoyl-CoA <=> Octanoyl-CoA + Acetyl-CoA. Octanoyl-CoA + Acetyl-CoA <=> CoA + 3-Oxodecanoyl-CoA (R03778, EC 2.3.1.16). Catalysed by acetyl-CoA acyltransferase: MQE35_00635.
  (S)-3-Hydroxyoctanoyl-CoA <=> 3-Oxooctanoyl-CoA. (S)-3-Hydroxyoctanoyl-CoA + NAD+ <=> 3-Oxooctanoyl-CoA + NADH + H+ (R04745, EC 1.1.1.35). Catalysed by 3-hydroxyacyl-CoA dehydrogenase: MQE35_00630.
  3-Oxooctanoyl-CoA <=> Hexanoyl-CoA + Acetyl-CoA. Hexanoyl-CoA + Acetyl-CoA <=> CoA + 3-Oxooctanoyl-CoA (R04747, EC 2.3.1.16). Catalysed by acetyl-CoA acyltransferase: MQE35_00635.
  Hexanoyl-CoA <=> trans-Hex-2-enoyl-CoA. Hexanoyl-CoA + FAD <=> trans-Hex-2-enoyl-CoA + FADH2 (R04751, EC 1.3.8.1). Catalysed by butyryl-CoA dehydrogenase: MQE35_14095.
  (S)-Hydroxyhexanoyl-CoA <=> 3-Oxohexanoyl-CoA. (S)-Hydroxyhexanoyl-CoA + NAD+ <=> 3-Oxohexanoyl-CoA + NADH + H+ (R04748, EC 1.1.1.35). Catalysed by 3-hydroxyacyl-CoA dehydrogenase: MQE35_00630.
  3-Oxohexanoyl-CoA <=> Butanoyl-CoA + Acetyl-CoA. Acetyl-CoA + Butanoyl-CoA <=> CoA + 3-Oxohexanoyl-CoA (R01177, EC 2.3.1.16, 2.3.1.9). Catalysed by acetyl-CoA C-acetyltransferase: MQE35_01430; acetyl-CoA acyltransferase: MQE35_00635.
  Butanoyl-CoA <=> Crotonoyl-CoA. Butanoyl-CoA + FAD <=> FADH2 + Crotonoyl-CoA (R01175, EC 1.3.8.1). Catalysed by butyryl-CoA dehydrogenase: MQE35_14095.
  Crotonoyl-CoA <=> (S)-3-Hydroxybutanoyl-CoA. (S)-3-Hydroxybutanoyl-CoA <=> Crotonoyl-CoA + H2O (R03026, EC 4.2.1.150). Catalysed by short-chain-enoyl-CoA hydratase: MQE35_09420.
  (S)-3-Hydroxybutanoyl-CoA <=> Acetoacetyl-CoA. (S)-3-Hydroxybutanoyl-CoA + NAD+ <=> Acetoacetyl-CoA + NADH + H+ (R01975, EC 1.1.1.35). Catalysed by 3-hydroxyacyl-CoA dehydrogenase: MQE35_00630.
  3-Oxopropanoate <=> 3-Hydroxypropanoate. 3-Hydroxypropanoate + NADP+ <=> 3-Oxopropanoate + NADPH + H+ (R09289, EC 1.1.1.-). Catalysed by 3-hydroxy acid dehydrogenase / malonic semialdehyde reductase: MQE35_07910.
  (R)-Methylmalonyl-CoA <=> Succinyl-CoA (R00833, EC 5.4.99.2). Catalysed by methylmalonyl-CoA mutase: MQE35_14420.
  3-Oxo-OPC8-CoA <=> OPC6-CoA. OPC6-CoA + Acetyl-CoA <=> CoA + 3-Oxo-OPC8-CoA (R07891, EC 2.3.1.16). Catalysed by acetyl-CoA acyltransferase: MQE35_00635.
  3-Oxo-OPC6-CoA <=> OPC4-CoA. OPC4-CoA + Acetyl-CoA <=> CoA + 3-Oxo-OPC6-CoA (R07895, EC 2.3.1.16). Catalysed by acetyl-CoA acyltransferase: MQE35_00635.
  3-Oxo-OPC4-CoA <=> (+)-7-Isojasmonic acid CoA. (+)-7-Isojasmonic acid CoA + Acetyl-CoA <=> CoA + 3-Oxo-OPC4-CoA (R07899, EC 2.3.1.16). Catalysed by acetyl-CoA acyltransferase: MQE35_00635.
  2-Oxoglutarate <=> L-Glutamate. L-Glutamate + NADP+ + H2O <=> 2-Oxoglutarate + Ammonia + NADPH + H+ (R00248, EC 1.4.1.13, 1.4.1.4). Catalysed by glutamate dehydrogenase (NADP+): gdhA (MQE35_07605); glutamate synthase (NADPH) large chain: gltB (MQE35_13290); glutamate synthase (NADPH) small chain: MQE35_13295.
  D-Erythrose 4-phosphate + Glycerone phosphate <=> Sedoheptulose 1,7-bisphosphate. Sedoheptulose 1,7-bisphosphate <=> Glycerone phosphate + D-Erythrose 4-phosphate (R01829, EC 4.1.2.13). Catalysed by fructose-bisphosphate aldolase, class II: fbaA.
  Uroporphyrinogen III <=> Precorrin 2. 2 S-Adenosyl-L-methionine + Uroporphyrinogen III <=> 2 S-Adenosyl-L-homocysteine + Precorrin 2 (R03194, EC 2.1.1.107). Catalysed by uroporphyrin-III C-methyltransferase: cobA (MQE35_01910).
  15-cis-Phytoene <=> all-trans-Phytofluene. 15-cis-Phytoene + Acceptor <=> all-trans-Phytofluene + Reduced acceptor (R09692, EC 1.3.99.28, 1.3.99.29, 1.3.99.31). Catalysed by phytoene desaturase: crtI (MQE35_03165).
  all-trans-Phytofluene <=> all-trans-zeta-Carotene. all-trans-Phytofluene + Acceptor <=> all-trans-zeta-Carotene + Reduced acceptor (R04787, EC 1.3.99.28, 1.3.99.29, 1.3.99.31). Catalysed by phytoene desaturase: crtI.
  all-trans-zeta-Carotene <=> all-trans-Neurosporene. all-trans-zeta-Carotene + Reduced acceptor + Oxygen <=> all-trans-Neurosporene + 2 H2O + Acceptor (R04798, EC 1.3.99.26, 1.3.99.28, 1.3.99.31). Catalysed by phytoene desaturase: crtI.
  all-trans-Neurosporene <=> Lycopene. all-trans-Neurosporene + Reduced acceptor + Oxygen <=> Lycopene + Acceptor + 2 H2O (R04800, EC 1.3.99.26, 1.3.99.31). Catalysed by phytoene desaturase: crtI.
  5-Oxopentanoate <=> Glutarate. 5-Oxopentanoate + NAD+ + H2O <=> Glutarate + NADH + H+ (R02401, EC 1.2.1.20). Catalysed by succinate-semialdehyde dehydrogenase / glutarate-semialdehyde dehydrogenase: MQE35_18020.
  Glutaryl-CoA <=> Crotonoyl-CoA. Glutaryl-CoA + Electron-transferring flavoprotein <=> Crotonoyl-CoA + Reduced electron-transferring flavoprotein + CO2 (R02488, EC 1.3.8.6). Catalysed by glutaryl-CoA dehydrogenase: MQE35_10315.
  L-2-Aminoadipate 6-semialdehyde <=> L-2-Aminoadipate (R13037). Catalysed by L-aminoadipate-semialdehyde dehydrogenase: MQE35_01145.
  alpha-D-Glucose 6-phosphate <=> beta-D-Glucose 6-phosphate (R02739, EC 5.3.1.9). Catalysed by glucose-6-phosphate isomerase: pgi.
  Uridine <=> alpha-D-Ribose 1-phosphate. Uridine + Orthophosphate <=> Uracil + alpha-D-Ribose 1-phosphate (R01876, EC 2.4.2.3). Catalysed by uridine phosphorylase: MQE35_17165.
  D-Ribulose 1-phosphate <=> Glycerone phosphate. D-Ribulose 1-phosphate <=> Glycerone phosphate + Glycolaldehyde (R12696, EC 4.1.2.17). Catalysed by L-fuculose-phosphate aldolase: MQE35_00465.
  Thiamin monophosphate <=> Thiamin diphosphate. ATP + Thiamin monophosphate <=> ADP + Thiamin diphosphate (R00617, EC 2.7.4.16). Catalysed by thiamine-monophosphate kinase: thiL (MQE35_09170).
  2-Methoxy-6-all-trans-polyprenyl-1,4-benzoquinol <=> 5-Methoxy-2-methyl-3-(all-trans-polyprenyl)benzene-1,4-diol. S-Adenosyl-L-methionine + 2-Methoxy-6-all-trans-polyprenyl-1,4-benzoquinol <=> S-Adenosyl-L-homocysteine + 5-Methoxy-2-methyl-3-(all-trans-polyprenyl)benzene-1,4-diol (R09737, EC 2.1.1.201). Catalysed by demethylmenaquinone methyltransferase / 2-methoxy-6-polyprenyl-1,4-benzoquinol methylase: ubiE.
  D-Xylulose <=> D-Xylulose 5-phosphate. ATP + D-Xylulose <=> ADP + D-Xylulose 5-phosphate (R01639, EC 2.7.1.17). Catalysed by xylulokinase: MQE35_07270.
  Cob(II)yrinate a,c diamide <=> Adenosyl cobyrinate a,c diamide. 2 ATP + 2 Cob(II)yrinate a,c diamide + [Reduced NADPH---hemoprotein reductase] <=> 2 Triphosphate + 2 Adenosyl cobyrinate a,c diamide + [Oxidized NADPH---hemoprotein reductase] (R12184, EC 2.5.1.17). Catalysed by cob(I)alamin adenosyltransferase: MQE35_01605.
  Phenylacetyl-CoA <=> 2-(1,2-Epoxy-1,2-dihydrophenyl)acetyl-CoA. Phenylacetyl-CoA + Oxygen + NADPH + H+ <=> 2-(1,2-Epoxy-1,2-dihydrophenyl)acetyl-CoA + H2O + NADP+ (R09838, EC 1.14.13.149). Catalysed by ring-1,2-phenylacetyl-CoA epoxidase subunit PaaE: MQE35_09650.
  (3S)-3-Hydroxyadipyl-CoA <=> 3-Oxoadipyl-CoA. (3S)-3-Hydroxyadipyl-CoA + NAD+ <=> 3-Oxoadipyl-CoA + NADH + H+ (R06941, EC 1.1.1.157). Catalysed by 3-hydroxybutyryl-CoA dehydrogenase: MQE35_18160.
  3-Oxoadipyl-CoA <=> Succinyl-CoA. Succinyl-CoA + Acetyl-CoA <=> CoA + 3-Oxoadipyl-CoA (R00829, EC 2.3.1.16). Catalysed by acetyl-CoA acyltransferase: MQE35_00635.
  Coproporphyrin III <=> Fe-coproporphyrin III. Fe-coproporphyrin III + 2 H+ <=> Coproporphyrin III + Fe2+ (R11329, EC 4.99.1.9). Catalysed by protoporphyrin/coproporphyrin ferrochelatase: hemH.
  L-Leucine <=> 4-Methyl-2-oxopentanoate. L-Leucine + 2-Oxoglutarate <=> 4-Methyl-2-oxopentanoate + L-Glutamate (R01090, EC 2.6.1.42). Catalysed by branched-chain amino acid aminotransferase: MQE35_00745, MQE35_03300.
  3-Methylcrotonyl-CoA <=> 3-Methylglutaconyl-CoA. ATP + 3-Methylcrotonyl-CoA + HCO3- <=> ADP + Orthophosphate + 3-Methylglutaconyl-CoA (R04138, EC 6.4.1.4). Catalysed by 3-methylcrotonyl-CoA carboxylase beta subunit: MQE35_16475.
  (S)-3-Hydroxy-3-methylglutaryl-CoA <=> Acetoacetate. (S)-3-Hydroxy-3-methylglutaryl-CoA <=> Acetyl-CoA + Acetoacetate (R01360, EC 4.1.3.4). Catalysed by hydroxymethylglutaryl-CoA lyase: MQE35_01570.
  D-Glyceraldehyde 3-phosphate + Pyruvate <=> 1-Deoxy-D-xylulose 5-phosphate. Pyruvate + D-Glyceraldehyde 3-phosphate <=> 1-Deoxy-D-xylulose 5-phosphate + CO2 (R05636, EC 2.2.1.7). Catalysed by 1-deoxy-D-xylulose-5-phosphate synthase: dxs (MQE35_09580).
  Coenzyme M 7-mercaptoheptanoylthreonine-phosphate heterodisulfide <=> Coenzyme B + Coenzyme M. Coenzyme M 7-mercaptoheptanoylthreonine-phosphate heterodisulfide + Dihydromethanophenazine <=> Coenzyme B + Coenzyme M + Methanophenazine (R04540, EC 1.8.98.1). Catalysed by heterodisulfide reductase subunit D: MQE35_02645.
  Anthraniloyl-CoA <=> 2-Methylquinolin-4-ol. Anthraniloyl-CoA + 2 Malonyl-CoA <=> 2-Methylquinolin-4-ol + 3 CO2 + 3 CoA (R12049, EC 2.3.1.-). Catalysed by acyl carrier protein: MQE35_08105.
  Indoleglycerol phosphate <=> Indole. Indoleglycerol phosphate <=> Indole + D-Glyceraldehyde 3-phosphate (R02340, EC 4.2.1.20). Catalysed by tryptophan synthase alpha chain: trpA; tryptophan synthase beta chain: trpB.
  Acetate <=> Acetyl-CoA. ATP + Acetate + CoA <=> AMP + Diphosphate + Acetyl-CoA (R00235, EC 6.2.1.1). Catalysed by acetyl-CoA synthetase: acs (MQE35_15435).
  5,10-Methylenetetrahydrofolate <=> 5-Methyltetrahydrofolate. 5-Methyltetrahydrofolate + NAD+ <=> 5,10-Methylenetetrahydrofolate + NADH + H+ (R07168, EC 1.5.1.54). Catalysed by methylenetetrahydrofolate reductase (NADH): metF (MQE35_06005).
  2-Oxo-3-hydroxy-4-phosphobutanoate <=> O-Phospho-4-hydroxy-L-threonine. O-Phospho-4-hydroxy-L-threonine + 2-Oxoglutarate <=> 2-Oxo-3-hydroxy-4-phosphobutanoate + L-Glutamate (R05085, EC 2.6.1.52). Catalysed by phosphoserine aminotransferase: serC.
  3-Amino-2-oxopropyl phosphate <=> Pyridoxine phosphate. 3-Amino-2-oxopropyl phosphate + 1-Deoxy-D-xylulose 5-phosphate <=> Pyridoxine phosphate + Orthophosphate + 2 H2O (R05838, EC 2.6.99.2). Catalysed by pyridoxine 5-phosphate synthase: MQE35_06175.
  Pyridoxine phosphate <=> Pyridoxal phosphate. Pyridoxine phosphate + Oxygen <=> Hydrogen peroxide + Pyridoxal phosphate (R00278, EC 1.4.3.5). Catalysed by pyridoxamine 5'-phosphate oxidase: pdxH (MQE35_16000).
  D-Glyceraldehyde 3-phosphate <=> 3-Phospho-D-glycerate. D-Glyceraldehyde 3-phosphate + NADP+ + H2O <=> 3-Phospho-D-glycerate + NADPH + H+ (R01058, EC 1.2.1.9). Catalysed by glyceraldehyde-3-phosphate dehydrogenase (NADP+): MQE35_00025.
  IMP <=> Inosine. IMP + H2O <=> Inosine + Orthophosphate (R01126, EC 3.1.3.5). Catalysed by 5'-nucleotidase: MQE35_18325; 5'-nucleotidase: MQE35_05515; 5'/3'-nucleotidase: surE.
  AMP <=> Adenosine. AMP + H2O <=> Adenosine + Orthophosphate (R00183, EC 3.1.3.5). Catalysed by 5'-nucleotidase: MQE35_18325; 5'-nucleotidase: MQE35_05515; 5'/3'-nucleotidase: surE.
  Inosine <=> Hypoxanthine. Inosine + Orthophosphate <=> Hypoxanthine + alpha-D-Ribose 1-phosphate (R01863, EC 2.4.2.1). Catalysed by purine-nucleoside phosphorylase: MQE35_05545; purine-nucleoside phosphorylase: deoD.
  Thiamin monophosphate <=> Thiamine. Thiamin monophosphate + H2O <=> Thiamine + Orthophosphate (R02135, EC 3.1.3.1, 3.1.3.100). Catalysed by alkaline phosphatase: MQE35_04910; ribosome biogenesis GTPase / thiamine phosphate phosphatase: rsgA (MQE35_05945).
  2-trans,6-trans-Farnesal <=> Farnesoic acid. 2-trans,6-trans-Farnesal + NAD+ + H2O <=> Farnesoic acid + NADH + H+ (R08146, EC 1.2.1.3). Catalysed by aldehyde dehydrogenase (NAD+): MQE35_00055.
  L-Threonine <=> 2-Oxobutanoate. L-Threonine <=> 2-Oxobutanoate + Ammonia (R00996, EC 4.3.1.19). Catalysed by threonine dehydratase: ilvA (MQE35_00030).
  (Gal)1 (GlcNAc)2 (S)1 <=> (Gal)1 (GlcNAc)1 (S)1. G13074 + H2O <=> G01391 + N-Acetyl-D-glucosamine (R07809, EC 3.2.1.52). Catalysed by hexosaminidase: MQE35_13795, MQE35_15690.
  (Gal)1 (GlcNAc)2 (S)2 <=> (Gal)1 (GlcNAc)1 (S)1. G13073 + H2O <=> G01391 + N-Acetyl-D-glucosamine 6-sulfate (R07810, EC 3.2.1.52). Catalysed by hexosaminidase: MQE35_13795, MQE35_15690.
  7,8-Dihydroneopterin 3'-triphosphate <=> 6-Pyruvoyltetrahydropterin. 7,8-Dihydroneopterin 3'-triphosphate <=> 6-Pyruvoyltetrahydropterin + Triphosphate (R04286, EC 4.2.3.12). Catalysed by 6-pyruvoyltetrahydropterin/6-carboxytetrahydropterin synthase: MQE35_08205, MQE35_14260.
  L-Serine <=> O-Acetyl-L-serine. L-Serine + Acetyl-CoA <=> O-Acetyl-L-serine + CoA (R00586, EC 2.3.1.30). Catalysed by serine O-acetyltransferase: MQE35_18040.
  Ammonia <=> L-Glutamine. ATP + L-Glutamate + Ammonia <=> ADP + Orthophosphate + L-Glutamine (R00253, EC 6.3.1.2). Catalysed by glutamine synthetase: MQE35_13525, MQE35_13530.
  (2R)-3-Sulfolactate <=> 3-Sulfopyruvate. (2R)-3-Sulfolactate + NAD+ <=> 3-Sulfopyruvate + NADH + H+ (R07136, EC 1.1.1.37). Catalysed by malate dehydrogenase: mdh.
  N-Acetylornithine <=> L-Ornithine. N-Acetylornithine + H2O <=> Acetate + L-Ornithine (R00669, EC 3.5.1.16). Catalysed by acetylornithine deacetylase: MQE35_00235.
  Propanoyl-CoA <=> Propenoyl-CoA. Electron-transferring flavoprotein + Propanoyl-CoA <=> Reduced electron-transferring flavoprotein + Propenoyl-CoA (R04432, EC 1.3.8.1). Catalysed by butyryl-CoA dehydrogenase: MQE35_14095.
  L-Ribulose 5-phosphate <=> D-Xylulose 5-phosphate (R05850, EC 5.1.3.4). Catalysed by L-ribulose-5-phosphate 4-epimerase: MQE35_12215.
  GTP <=> (8S)-3',8-Cyclo-7,8-dihydroguanosine 5'-triphosphate. GTP + S-Adenosyl-L-methionine + Reduced acceptor <=> (8S)-3',8-Cyclo-7,8-dihydroguanosine 5'-triphosphate + 5'-Deoxyadenosine + L-Methionine + Acceptor (R09394, EC 4.1.99.22). Catalysed by GTP 3',8-cyclase: moaA (MQE35_01940).
  L-Serine <=> Pyruvate. L-Serine <=> Pyruvate + Ammonia (R00220, EC 4.3.1.19). Catalysed by threonine dehydratase: ilvA.
  3-Aminopropanal <=> beta-Alanine. 3-Aminopropanal + NAD+ + H2O <=> beta-Alanine + NADH + H+ (R00904, EC 1.2.1.3). Catalysed by aldehyde dehydrogenase (NAD+): MQE35_00055.
  8-Amino-7-(carboxyamino)nonanoate <=> Dethiobiotin. 8-Amino-7-(carboxyamino)nonanoate + ATP <=> Dethiobiotin + ADP + Orthophosphate (R12934, EC 6.3.3.3). Catalysed by dethiobiotin synthetase: bioD.
  UDP-2-acetamido-2-deoxy-alpha-D-ribo-hex-3-uluronate <=> UDP-2-acetamido-3-amino-2,3-dideoxy-alpha-D-glucuronate. UDP-2-acetamido-2-deoxy-alpha-D-ribo-hex-3-uluronate + L-Glutamate <=> UDP-2-acetamido-3-amino-2,3-dideoxy-alpha-D-glucuronate + 2-Oxoglutarate (R10141, EC 2.6.1.98). Catalysed by UDP-2-acetamido-2-deoxy-ribo-hexuluronate aminotransferase: MQE35_07070.
  L-Arginine <=> Agmatine. L-Arginine <=> Agmatine + CO2 (R00566, EC 4.1.1.19). Catalysed by arginine decarboxylase: MQE35_17635.
  N4-Acetylaminobutanal <=> 4-Acetamidobutanoate. N4-Acetylaminobutanal + NAD+ + H2O <=> 4-Acetamidobutanoate + NADH + H+ (R05050, EC 1.2.1.3). Catalysed by aldehyde dehydrogenase (NAD+): MQE35_00055.
  Sulfate <=> Adenylyl sulfate. ATP + Sulfate <=> Diphosphate + Adenylyl sulfate (R00529, EC 2.7.7.4). Catalysed by sulfate adenylyltransferase subunit 1: cysN (MQE35_08925); sulfate adenylyltransferase subunit 2: cysD (MQE35_08915).
  Adenylyl sulfate <=> 3'-Phosphoadenylyl sulfate. ATP + Adenylyl sulfate <=> ADP + 3'-Phosphoadenylyl sulfate (R00509, EC 2.7.1.25). Catalysed by adenylylsulfate kinase: cysC (MQE35_08910), cysC (MQE35_09840).
  1-Acyl-sn-glycerol 3-phosphate <=> Phosphatidate. Phosphatidate + CoA <=> 1-Acyl-sn-glycerol 3-phosphate + Acyl-CoA (R02241, EC 2.3.1.51). Catalysed by 1-acyl-sn-glycerol-3-phosphate acyltransferase: MQE35_09095, MQE35_09410.
  L-Ornithine <=> L-Glutamate 5-semialdehyde. L-Ornithine + 2-Oxoglutarate <=> L-Glutamate 5-semialdehyde + L-Glutamate (R00667, EC 2.6.1.13). Catalysed by ornithine--oxo-acid transaminase: rocD (MQE35_02630).
  Canthaxanthin <=> Phoenicoxanthin. Canthaxanthin + 2 Reduced ferredoxin + H+ + Oxygen <=> Phoenicoxanthin + 2 Oxidized ferredoxin + H2O (R07568, EC 1.14.15.24). Catalysed by beta-carotene 3-hydroxylase: MQE35_03175.
  Phoenicoxanthin <=> Astaxanthin. Phoenicoxanthin + 2 Reduced ferredoxin + H+ + Oxygen <=> Astaxanthin + 2 Oxidized ferredoxin + H2O (R07572, EC 1.14.15.24). Catalysed by beta-carotene 3-hydroxylase: MQE35_03175.
  1,6-Anhydro-N-acetyl-beta-muramate <=> N-Acetylmuramic acid 6-phosphate. ATP + 1,6-Anhydro-N-acetyl-beta-muramate + H2O <=> ADP + N-Acetylmuramic acid 6-phosphate (R12755, EC 2.7.1.170). Catalysed by anhydro-N-acetylmuramic acid kinase: MQE35_13280.
  Succinate semialdehyde <=> Succinate. Succinate semialdehyde + NAD+ + H2O <=> Succinate + NADH + H+ (R00713, EC 1.2.1.16). Catalysed by succinate-semialdehyde dehydrogenase / glutarate-semialdehyde dehydrogenase: MQE35_18020.
  Succinate semialdehyde <=> Succinate. Succinate semialdehyde + NADP+ + H2O <=> Succinate + NADPH + H+ (R00714, EC 1.2.1.16, 1.2.1.79). Catalysed by succinate-semialdehyde dehydrogenase / glutarate-semialdehyde dehydrogenase: MQE35_18020.
  alpha-D-Glucose 6-phosphate <=> D-Glucose 1-phosphate. D-Glucose 1-phosphate <=> alpha-D-Glucose 6-phosphate (R00959, EC 5.4.2.2). Catalysed by phosphoglucomutase: MQE35_16580.
  L-Arogenate <=> L-Phenylalanine. L-Arogenate <=> L-Phenylalanine + H2O + CO2 (R00691, EC 4.2.1.51). Catalysed by prephenate dehydratase: MQE35_05970.
  D-Glucose 1-phosphate <=> D-Glucose 6-phosphate (R08639, EC 5.4.2.2). Catalysed by phosphoglucomutase: MQE35_16580.
  Hexadecanoic acid <=> Palmitoyl-CoA. ATP + Hexadecanoic acid + CoA <=> AMP + Palmitoyl-CoA + Diphosphate (R01280, EC 6.2.1.3). Catalysed by long-chain-fatty-acid---CoA ligase: MQE35_00620.
  D-Ribose 5-phosphate <=> 5-Phospho-alpha-D-ribose 1-diphosphate. ATP + D-Ribose 5-phosphate <=> AMP + 5-Phospho-alpha-D-ribose 1-diphosphate (R01049, EC 2.7.6.1). Catalysed by ribose-phosphate pyrophosphokinase: MQE35_10465.
  2-Oxoadipate <=> Glutaryl-CoA. 2-Oxoadipate + CoA + NAD+ <=> Glutaryl-CoA + CO2 + NADH + H+ (R01933, EC 1.2.1.-). Catalysed by dihydrolipoyl dehydrogenase: lpdA; 2-oxoglutarate dehydrogenase E2 component (dihydrolipoamide succinyltransferase): odhB, MQE35_14695.
  Malonyl-[acyl-carrier protein] + Hexadecanoyl-[acp] <=> 3-Oxostearoyl-[acp]. Hexadecanoyl-[acp] + Malonyl-[acyl-carrier protein] <=> 3-Oxostearoyl-[acp] + Acyl-carrier protein + CO2 (R07762, EC 2.3.1.179). Catalysed by 3-oxoacyl-[acyl-carrier-protein] synthase II: fabF.
  3-Oxostearoyl-[acp] <=> (3R)-3-Hydroxyoctadecanoyl-[acyl-carrier protein]. 3-Oxostearoyl-[acp] + NADPH + H+ <=> (3R)-3-Hydroxyoctadecanoyl-[acyl-carrier protein] + NADP+ (R07763, EC 1.1.1.100). Catalysed by 3-oxoacyl-[acyl-carrier protein] reductase: MQE35_01335, MQE35_01345, fabG, MQE35_17705.
  (2E)-Octadecenoyl-[acp] <=> Octadecanoyl-[acyl-carrier protein]. (2E)-Octadecenoyl-[acp] + NADH + H+ <=> Octadecanoyl-[acyl-carrier protein] + NAD+ (R07765, EC 1.3.1.9). Catalysed by enoyl-[acyl-carrier protein] reductase I: MQE35_18280; enoyl-[acyl-carrier protein] reductase II: MQE35_01465.
  Links beta-Carotene and Zeaxanthin. beta-Carotene + 4 Reduced ferredoxin + 2 H+ + 2 Oxygen <=> Zeaxanthin + 4 Oxidized ferredoxin + 2 H2O (R09747, EC 1.14.15.24). Catalysed by beta-carotene 3-hydroxylase: MQE35_03175.
  Acyl-carrier protein <=> Pantetheine 4'-phosphate. Acyl-carrier protein + H2O <=> Pantetheine 4'-phosphate + Apo-[acyl-carrier protein] (R01623, EC 3.1.4.14). Catalysed by acyl carrier protein phosphodiesterase: MQE35_17035.
  Acetoacetyl-CoA <=> (S)-3-Hydroxybutanoyl-CoA. (S)-3-Hydroxybutanoyl-CoA + NADP+ <=> Acetoacetyl-CoA + NADPH + H+ (R01976, EC 1.1.1.157). Catalysed by 3-hydroxybutyryl-CoA dehydrogenase: MQE35_18160.
  Propanoyl-CoA <=> Propanoyl phosphate. Propanoyl-CoA + Orthophosphate <=> Propanoyl phosphate + CoA (R00921, EC 2.3.1.8). Catalysed by phosphate acetyltransferase: pta.
  Propanoyl-CoA <=> 2-Methylacetoacetyl-CoA. Propanoyl-CoA + Acetyl-CoA <=> CoA + 2-Methylacetoacetyl-CoA (R00927, EC 2.3.1.16). Catalysed by acetyl-CoA acyltransferase: MQE35_00635.
